MetaCyc:L-leucine biosynthesis in an organism or community that the file does not name
Subsystem of Model Exported from COBRA Toolbox (emilpaulitz/PCM), a genome-scale metabolic model of an organism or community that the file does not name. It holds 6 reactions and 7 genes.

1. L-Leucine:2-oxoglutarate aminotransferase, EC 2.6.1.42
   alpha-Ketoglutarate, 2-Oxoglutarate + L-Leucine <-> Glutamate + 4-Methyl-2-oxopentanoate  (chloroplast)
   Genes: LOC11434910

2. acetyl-CoA:3-methyl-2-oxobutanoate C-acetyltransferase (thioester-hydrolysing, carboxymethyl-forming);, EC 2.3.3.13
   H2O, water + [FA0705] CoA 2:0 [Acetyl coenzyme A] + 3-Methyl-2-oxobutanoate -> CoA + H+, proton + alpha-Isopropylmalate  (chloroplast)
   Genes: LOC11445801 or lcl_NC_053042.1_prot_XP_003592827.1_6121

3. 2-Isopropylmalate hydro-lyase, EC 4.2.1.33
   2 H+, proton + alpha-Isopropylmalate <-> H2O, water + 2-Isopropylmaleate  (chloroplast)
   Genes: (lcl_NC_053045.1_prot_XP_013454677.1_322 or lcl_NC_053045.1_prot_XP_024637877.1_321) and lcl_NC_053042.1_prot_XP_003590190.1_1957

4. 3-Isopropylmalate hydro-lyase, EC 4.2.1.33
   2 H+, proton + (2R,3S)-3-Isopropylmalate <-> H2O, water + 2-Isopropylmaleate  (chloroplast)
   Genes: (lcl_NC_053045.1_prot_XP_013454677.1_322 or lcl_NC_053045.1_prot_XP_024637877.1_321) and lcl_NC_053042.1_prot_XP_003590190.1_1957

5. (2R,3S)-3-isopropylmalate:NAD+ oxidoreductase, EC 1.1.1.85
   NAD+ + H+, proton + (2R,3S)-3-Isopropylmalate -> NADH + (2S)-2-Isopropyl-3-oxosuccinate  (chloroplast)
   Genes: LOC11433087

6. 2-Oxo-4-methyl-3-carboxypentanoate decarboxylation, EC 1.1.1.85
   (2S)-2-Isopropyl-3-oxosuccinate -> CO2, carbon dioxide + H+, proton + 4-Methyl-2-oxopentanoate  (chloroplast)
   Genes: LOC11433087